# Nitrogen cycle - Corylus avellana (European hazelnut)
KEGG pathway cave01310
Organism: Corylus avellana (European hazelnut) (Eukaryotes > Plants > Eudicots > Birch family)
The steps and any description are KEGG's general ones. This genome's genes are matched to them by orthology.
Class: Pathway map

[Assimilatory nitrate reduction, nitrate => ammonia (module M00531, complete in this genome)]
Step 1: Nitrate => Nitrite. Nitrite + NAD+ + H2O <=> Nitrate + NADH + H+ (R00794, EC 1.7.1.1, 1.7.1.2). Catalysed by nitrate reductase (NAD(P)H): 132167094. Alternatively: Nitrite + NADP+ + H2O <=> Nitrate + NADPH + H+ (R00796, EC 1.7.1.2, 1.7.1.3). Catalysed by nitrate reductase (NAD(P)H): 132167094.
Step 2: Nitrite => Ammonia. Ammonia + 2 H2O + 6 Oxidized ferredoxin <=> Nitrite + 6 Reduced ferredoxin + 6 H+ (R00790, EC 1.7.7.1). Catalysed by ferredoxin-nitrite reductase: NIR1 (132178552).

[Modules complete in this genome]
* Assimilatory nitrate reduction, nitrate => ammonia (M00531)
